Reactions with no subsystem in Priestia filamentosa (part 1 of 2)
Subsystem of KBase model GCF_000972245.3, a genome-scale metabolic model of Priestia filamentosa. It holds 277 reactions and 273 genes.

- 24 UDP-glucose + Palmitoyllipoteichoic acid (n=24), linked, unsubstituted <=> 24 UDP + Palmitoyllipoteichoic acid (n=24), linked, glucose substituted in the cytosol. palmitoyl-lipoteichoic acid synthesis (n=24), linked, glucose substituted (EC 2.4.1.52), encoded by BEH_RS23090.
- ATP + CoA + fa6 => PPi + AMP + fa6coa in the cytosol. FACOAL160(ISO) (EC 6.2.1.3), encoded by BEH_RS17015 and BEH_RS10760 and BEH_RS15175 and BEH_RS03540 and BEH_RS20955.
- fa6coa + 1-isohexadecanoyl-sn-glycerol 3-phosphate => CoA + H+ + 1,2-diisohexadecanoyl-sn-glycerol 3-phosphate in the cytosol. isohexadecanoyl-1-acylglycerol-3-phosphate O-acyltransferase (EC 2.3.1.51), encoded by BEH_RS06135 and BEH_RS18910.
- CTP + 1,2-diisohexadecanoyl-sn-glycerol 3-phosphate <=> PPi + H+ + CDP-1,2-diisohexadecanoylglycerol in the cytosol. isohexadecanoyl-phosphatidate cytidylyltransferase (EC 2.7.7.41), encoded by BEH_RS18015.
- L-Serine + CDP-1,2-diisohexadecanoylglycerol => CMP + 2 H+ + Diisohexadecanoylphosphatidylserine in the cytosol. isohexadecanoyl-CDPdiacylglycerol-serine O-phosphatidyltransferase (EC 2.7.8.8), encoded by BEH_RS10575 and BEH_RS20215.
- 2 H+ + Diisohexadecanoylphosphatidylserine <=> CO2 + Diisohexadecanoylphosphatidylethanolamine in the cytosol. isohexadecanoyl-phosphatidylserine decarboxylase (EC 4.1.1.65), encoded by BEH_RS20210.
- Glycerol-3-phosphate + CDP-1,2-diisohexadecanoylglycerol <=> CMP + Diisohexadecanoylphosphatidylglycerophosphate in the cytosol. isohexadecanoyl-CDPdiacylglycerol:sn-glycerol-3-phosphate 3-phosphatidyltransferase (EC 2.7.8.5), encoded by BEH_RS17845.
- ATP + 1,2-Diisohexadecanoyl-sn-glycerol <=> ADP + 1,2-diisohexadecanoyl-sn-glycerol 3-phosphate in the cytosol. isohexadecanoyl-Diacylglycerol kinase (EC 2.7.1.107), encoded by BEH_RS20015.
- Glycerol-3-phosphate + fa6coa => CoA + 1-isohexadecanoyl-sn-glycerol 3-phosphate in the cytosol. isohexadecanoyl-glycerol-3-phosphate O-acyltransferase (EC 2.3.1.15), encoded by BEH_RS18330 and BEH_RS15925.
- CoA + 2 H+ + 14-methyl-pentadecanoyl-ACP <=> fa6coa + ACP in the cytosol. 14-methyl-pentadecanoyl-ACP:[acyl-carrier-protein] transferase (EC 2.3.1.0), encoded by BEH_RS18325 and BEH_RS10685 and BEH_RS10705 and BEH_RS05650.
- CoA + Myristoyl-ACP <=> Myristoyl-CoA + ACP in the cytosol. [Acyl-carrier-protein] acetyltransferase, encoded by BEH_RS18325 and BEH_RS10685 and BEH_RS10705 and BEH_RS05650.
- Glycerol-3-phosphate + Myristoyl-CoA => CoA + 1-tetradecanoyl-sn-glycerol 3-phosphate in the cytosol. myristoyl-glycerol-3-phosphate O-acyltransferase (EC 2.3.1.15), encoded by BEH_RS18330 and BEH_RS15925.
- H+ + Myristoyl-CoA + 1-tetradecanoyl-sn-glycerol 3-phosphate => CoA + 1,2-ditetradecanoyl-sn-glycerol 3-phosphate in the cytosol. myristoyl-1-acylglycerol-3-phosphate O-acyltransferase (EC 2.3.1.51), encoded by BEH_RS06135 and BEH_RS18910.
- CoA + H+ + Octodecanoyl-ACP <=> strcoa + ACP in the cytosol. stearyl-ACP:[acyl-carrier-protein] transferase (EC 2.3.1.3), encoded by BEH_RS18325 and BEH_RS10685 and BEH_RS10705 and BEH_RS05650.
- H+ + strcoa + 1-octadecanoyl-sn-glycerol 3-phosphate => CoA + 1,2-dioctadecanoyl-sn-glycerol 3-phosphate in the cytosol. stearoyl-1-acylglycerol-3-phosphate O-acyltransferase (EC 2.3.1.51), encoded by BEH_RS06135 and BEH_RS18910.
- CoA + 2 H+ + 13-methyl-tetra-decanoyl-ACP <=> fa3coa + ACP in the cytosol. 13-methyl-tetra-decanoyl-ACP:[acyl-carrier-protein] transferase (EC 2.3.1.0), encoded by BEH_RS18325 and BEH_RS10685 and BEH_RS10705 and BEH_RS05650.
- Glycerol-3-phosphate + fa3coa => CoA + 1-isopentadecanoyl-sn-glycerol 3-phosphate in the cytosol. isopentadecanoyl-glycerol-3-phosphate O-acyltransferase (EC 2.3.1.15), encoded by BEH_RS15925 and BEH_RS18330.
- fa3coa + 1-isopentadecanoyl-sn-glycerol 3-phosphate => CoA + H+ + 1,2-diisopentadecanoyl-sn-glycerol 3-phosphate in the cytosol. isopentadecanoyl-1-acylglycerol-3-phosphate O-acyltransferase (EC 2.3.1.51), encoded by BEH_RS06135 and BEH_RS18910.
- ATP + 1,2-Diisopentadecanoyl-sn-glycerol <=> ADP + 1,2-diisopentadecanoyl-sn-glycerol 3-phosphate in the cytosol. isopentadecanoyl-Diacylglycerol kinase (EC 2.7.1.107), encoded by BEH_RS20015.
- CTP + 1,2-diisopentadecanoyl-sn-glycerol 3-phosphate <=> PPi + H+ + CDP-1,2-diisopentadecanoylglycerol in the cytosol. isopentadecanoyl-phosphatidate cytidylyltransferase (EC 2.7.7.41), encoded by BEH_RS18015.
- Glycerol-3-phosphate + CDP-1,2-diisopentadecanoylglycerol <=> CMP + Diisopentadecanoylphosphatidylglycerophosphate in the cytosol. isopentadecanoyl-CDPdiacylglycerol:sn-glycerol-3-phosphate 3-phosphatidyltransferase (EC 2.7.8.5), encoded by BEH_RS17845.
- L-Serine + CDP-1,2-diisopentadecanoylglycerol => CMP + 2 H+ + Diisopentadecanoylphosphatidylserine in the cytosol. isopentadecanoyl-CDPdiacylglycerol-serine O-phosphatidyltransferase (EC 2.7.8.8), encoded by BEH_RS10575 and BEH_RS20215.
- 2 H+ + Diisopentadecanoylphosphatidylserine <=> CO2 + Diisopentadecanoylphosphatidylethanolamine in the cytosol. isopentadecanoyl-phosphatidylserine decarboxylase (EC 4.1.1.65), encoded by BEH_RS20210.
- 2-Methylbutyryl-CoA + ACP <=> CoA + H+ + 2-methylbutyryl-ACP in the cytosol. 2-methylbutanoyl-CoA:[acyl-carrier-protein] transferase (EC 2.3.1.0), encoded by BEH_RS18325 and BEH_RS10685 and BEH_RS10705 and BEH_RS05650.
- Malonyl-acyl-carrierprotein- + 2-methylbutyryl-ACP => CO2 + ACP + 4-methyl-3-oxo-hexanoyl-ACP in the cytosol. 4-methyl-3-oxo-hexanoyl-ACP:malonyl-[acyl-carrier-protein] C-acyltransferase (decarboxylating) (EC 2.3.1.0), encoded by BEH_RS03795 and BEH_RS12290 and BEH_RS03800.
- Isobutyryl-CoA + ACP <=> CoA + H+ + isobutyryl-ACP in the cytosol. 2-methylpropionyl-CoA:[acyl-carrier-protein] transferase (EC 2.3.1.0), encoded by BEH_RS18325 and BEH_RS10685 and BEH_RS10705 and BEH_RS05650.
- Malonyl-acyl-carrierprotein- + isobutyryl-ACP => CO2 + ACP + 4-methyl-3-oxo-pentanoyl-ACP in the cytosol. 2-methylpropionyl-ACP:malonyl-[acyl-carrier-protein] C-acyltransferase (decarboxylating) (EC 2.3.1.0), encoded by BEH_RS03800 and BEH_RS12290 and BEH_RS03795.
- CoA + 2 H+ + 14-methyl-hexa-decanoyl-ACP <=> fa12coa + ACP in the cytosol. 14-methyl-hexa-decanoyl-ACP:[acyl-carrier-protein] transferase (EC 2.3.1.0), encoded by BEH_RS18325 and BEH_RS10685 and BEH_RS10705 and BEH_RS05650.
- fa12coa + 1-anteisoheptadecanoyl-sn-glycerol 3-phosphate => CoA + H+ + 1,2-dianteisoheptadecanoyl-sn-glycerol 3-phosphate in the cytosol. anteisoheptadecanoyl-1-acylglycerol-3-phosphate O-acyltransferase (EC 2.3.1.51), encoded by BEH_RS06135 and BEH_RS18910.
- ATP + 1,2-Dianteisoheptadecanoyl-sn-glycerol <=> ADP + 1,2-dianteisoheptadecanoyl-sn-glycerol 3-phosphate in the cytosol. anteisoheptadecanoyl-Diacylglycerol kinase (EC 2.7.1.107), encoded by BEH_RS20015.
- CTP + 1,2-dianteisoheptadecanoyl-sn-glycerol 3-phosphate <=> PPi + H+ + CDP-1,2-dianteisoheptadecanoylglycerol in the cytosol. anteisoheptadecanoyl-phosphatidate cytidylyltransferase (EC 2.7.7.41), encoded by BEH_RS18015.
- L-Serine + CDP-1,2-dianteisoheptadecanoylglycerol => CMP + 2 H+ + Dianteisoheptadecanoylphosphatidylserine in the cytosol. anteisoheptadecanoyl-CDPdiacylglycerol-serine O-phosphatidyltransferase (EC 2.7.8.8), encoded by BEH_RS10575 and BEH_RS20215.
- 2 H+ + Dianteisoheptadecanoylphosphatidylserine <=> CO2 + Dianteisoheptadecanoylphosphatidylethanolamine in the cytosol. anteisoheptadecanoyl-phosphatidylserine decarboxylase (EC 4.1.1.65), encoded by BEH_RS20210.
- 41.2914 ATP + 0.00793966 NAD + 0.00793966 NADP + 0.00793966 CoA + 0.00793966 FAD + 0.00793966 Pyridoxal phosphate + 0.00793966 S-Adenosyl-L-methionine + 0.261005 L-Glutamate + 0.00793966 Heme + 0.00793966 Mn2+ + 0.409331 Glycine + 0.00793966 Zn2+ + 0.267561 L-Alanine + 0.0424026 GTP + 0.323695 L-Lysine + 0.148326 L-Aspartate + 0.00793966 GSH + 0.00793966 Sulfate + 0.193398 L-Arginine + 0.0261242 CTP + 0.261005 L-Glutamine + 0.216753 L-Serine + 0.00793966 TPP + 0.00793966 Cu2+ + 0.113498 L-Methionine + 0.0282247 UTP + 0.00793966 Ca2+ + 0.0544956 L-Tryptophan + 0.176189 L-Phenylalanine + 41.257 H+ + 0.11104 L-Tyrosine + 0.056954 L-Cysteine + 0.00793966 Tetrahydrofolate + 0.00793966 Cl- + 0.34746 L-Leucine + 0.017067 dATP + 0.00793966 Putrescine + 0.0819482 L-Histidine + 0.161028 L-Proline + 0.148326 L-Asparagine + 0.00793966 Co2+ + 0.307716 L-Valine + 0.186842 L-Threonine + 0.00793966 Calomide + 0.00793966 10-Formyltetrahydrofolate + 0.00793966 K+ + 0.00793966 Riboflavin + 0.00981015 dGTP + 0.00793966 Mg + 0.00793966 Spermidine + 0.270429 L-Isoleucine + 0.00793966 5-Methyltetrahydrofolate + 0.00981015 dCTP + 0.017067 TTP + 0.00793966 Siroheme + 0.00180606 Bactoprenyl diphosphate + 0.00793966 Fe2+ + 0.00793966 fe3 + 0.00180606 tcam + 0.00793966 ACP + 0.00793966 2-Demethylmenaquinone 8 + 0.00793966 Menaquinone 8 + 0.00858713 phosphatidylethanolamine dioctadecanoyl + 0.00858713 Phosphatidylglycerol dioctadecanoyl + 0.00793966 Ubiquinone-8 + 0.00180606 Peptidoglycan polymer (n subunits) + 0.00180606 glycerol teichoic acid (n=45), linked, unsubstituted + 0.00180606 glycerol teichoic acid (n=45), linked, D-ala substituted + 0.00180606 glycerol teichoic acid (n=45), linked, glucose substituted + 0.00858713 Diisoheptadecanoylphosphatidylethanolamine + 0.00858713 Dianteisoheptadecanoylphosphatidylethanolamine + 0.00858713 Diisoheptadecanoylphosphatidylglycerol + 0.00858713 Dianteisoheptadecanoylphosphatidylglycerol + 0.00180606 Stearoyllipoteichoic acid (n=24), linked, unsubstituted + 0.00180606 Isoheptadecanoyllipoteichoic acid (n=24), linked, unsubstituted + 0.00180606 Anteisoheptadecanoyllipoteichoic acid (n=24), linked, unsubstituted + 0.00180606 Stearoyllipoteichoic acid (n=24), linked, glucose substituted + 0.00180606 Isoheptadecanoyllipoteichoic acid (n=24), linked, glucose substituted + 0.00180606 Anteisoheptadecanoyllipoteichoic acid (n=24), linked, glucose substituted + 0.00180606 Stearoyllipoteichoic acid (n=24), linked, N-acetyl-D-glucosamine + 0.00180606 Isoheptadecanoyllipoteichoic acid (n=24), linked, N-acetyl-D-glucosamine + 0.00180606 Anteisoheptadecanoyllipoteichoic acid (n=24), linked, N-acetyl-D-glucosamine + 0.00180606 Stearoyllipoteichoic acid (n=24), linked, D-alanine substituted + 0.00180606 Isoheptadecanoyllipoteichoic acid (n=24), linked, D-alanine substituted + 0.00180606 Anteisoheptadecanoyllipoteichoic acid (n=24), linked, D-alanine substituted + 0.00858713 Stearoylcardiolipin (B. subtilis) + 0.00858713 Isoheptadecanoylcardiolipin (B. subtilis) + 0.00858713 Anteisoheptadecanoylcardiolipin (B. subtilis) + Protein biosynthesis + DNA replication + RNA transcription => 45.354 H2O + 41.257 ADP + 41.2491 Phosphate + 0.184901 PPi + 0.00793966 Dimethylbenzimidazole + 0.00793966 Cobinamide + Biomass + 0.00793966 apo-ACP + 0.00722423 Peptidoglycan polymer (n-1 subunits) in the cytosol. GramPositiveBiomass auto biomass, no gene assigned.
- Undecaprenyl-diphospho-N-acetylmuramoyl--N-acetylglucosamine-L-ala-D-glu-meso-2-6-diaminopimeloyl-D-ala-D-ala + Peptidoglycan polymer (n-1 subunits) <=> Bactoprenyl diphosphate + Peptidoglycan polymer (n subunits) in the cytosol. Peptidoglycan subunit synthesis, encoded by BEH_RS21305 and BEH_RS05485 and BEH_RS03510 and BEH_RS23610.
- Prenol-45n teichoic acid-alanine substituted + Peptidoglycan polymer (n-1 subunits) => H+ + Undecaprenylphosphate + glycerol teichoic acid (n=45), linked, D-ala substituted in the cytosol. Teichoic acid (D-alanine substituted) export (EC 3.6.3.40), no gene assigned.
- Prenol-45n teichoic acid-glucose substituted + Peptidoglycan polymer (n-1 subunits) => H+ + Undecaprenylphosphate + glycerol teichoic acid (n=45), linked, glucose substituted in the cytosol. Teichoic acid (glucose substituted) export (EC 3.6.3.40), no gene assigned.
- Prenol-45n teichoic acid + Peptidoglycan polymer (n-1 subunits) => H+ + Undecaprenylphosphate + glycerol teichoic acid (n=45), linked, unsubstituted in the cytosol. Teichoic acid (unsubstituted) export (EC 3.6.3.40), no gene assigned.
- Glycerol-3-phosphate + CDP-1,2-dianteisoheptadecanoylglycerol <=> CMP + Dianteisoheptadecanoylphosphatidylglycerophosphate in the cytosol. anteisoheptadecanoyl-CDPdiacylglycerol:sn-glycerol-3-phosphate 3-phosphatidyltransferase (EC 2.7.8.5), encoded by BEH_RS17845.
- H2O + Dianteisoheptadecanoylphosphatidylglycerophosphate => Phosphate + H+ + Dianteisoheptadecanoylphosphatidylglycerol in the cytosol. anteisoheptadecanoyl-Phosphatidylglycerophosphate phosphohydrolase (EC 3.1.3.27), no gene assigned.
- 2 Dianteisoheptadecanoylphosphatidylglycerol <=> Glycerol + Anteisoheptadecanoylcardiolipin (B. subtilis) in the cytosol. anteisoheptadecanoyl-cardiolipin synthase, encoded by BEH_RS15190 and BEH_RS06455 and BEH_RS03875 and BEH_RS14810 and BEH_RS09835 and BEH_RS23555.
- 2 Phosphatidylglycerol dioctadecanoyl <=> Glycerol + Stearoylcardiolipin (B. subtilis) in the cytosol. stearoyl-cardiolipin synthase, encoded by BEH_RS15190 and BEH_RS06455 and BEH_RS03875 and BEH_RS14810 and BEH_RS09835 and BEH_RS23555.
- 2 Diisoheptadecanoylphosphatidylglycerol <=> Glycerol + Isoheptadecanoylcardiolipin (B. subtilis) in the cytosol. isoheptadecanoyl-cardiolipin synthase, encoded by BEH_RS15190 and BEH_RS06455 and BEH_RS03875 and BEH_RS14810 and BEH_RS09835 and BEH_RS23555.
- 2 Phosphatidylglycerol ditetradecanoyl <=> Glycerol + Myristoylcardiolipin (B. subtilis) in the cytosol. myristoyl-cardiolipin synthase, encoded by BEH_RS15190 and BEH_RS06455 and BEH_RS03875 and BEH_RS14810 and BEH_RS09835 and BEH_RS23555.
- 2 Diisohexadecanoylphosphatidylglycerol <=> Glycerol + Isohexadecanoylcardiolipin (B. subtilis) in the cytosol. isohexadecanoyl-cardiolipin synthase, encoded by BEH_RS15190 and BEH_RS06455 and BEH_RS03875 and BEH_RS14810 and BEH_RS09835 and BEH_RS23555.
- 2 Diisopentadecanoylphosphatidylglycerol <=> Glycerol + Isopentadecanoylcardiolipin (B. subtilis) in the cytosol. isopentadecanoyl-cardiolipin synthase, encoded by BEH_RS15190 and BEH_RS06455 and BEH_RS03875 and BEH_RS14810 and BEH_RS09835 and BEH_RS23555.
- 2 Phosphatidylglycerol dihexadecanoyl <=> Glycerol + Palmitoylcardiolipin (B. subtilis) in the cytosol. palmitoyl-cardiolipin synthase, encoded by BEH_RS15190 and BEH_RS06455 and BEH_RS03875 and BEH_RS14810 and BEH_RS09835 and BEH_RS23555.
- 2 Diisotetradecanoylphosphatidylglycerol <=> Glycerol + Isotetradecanoylcardiolipin (B. subtilis) in the cytosol. isotetradecanoyl-cardiolipin synthase, encoded by BEH_RS15190 and BEH_RS06455 and BEH_RS03875 and BEH_RS14810 and BEH_RS09835 and BEH_RS23555.
- 2 Dianteisopentadecanoylphosphatidylglycerol <=> Glycerol + Anteisopentadecanoylcardiolipin (B. subtilis) in the cytosol. anteisopentadecanoyl-cardiolipin synthase, encoded by BEH_RS15190 and BEH_RS06455 and BEH_RS03875 and BEH_RS14810 and BEH_RS09835 and BEH_RS23555.
- Glycerol-3-phosphate + fa12coa => CoA + 1-anteisoheptadecanoyl-sn-glycerol 3-phosphate in the cytosol. anteisoheptadecanoyl-glycerol-3-phosphate O-acyltransferase (EC 2.3.1.15), encoded by BEH_RS18330 and BEH_RS15925.
- CoA + 2 H+ + 12-methyl-tetra-decanoyl-ACP <=> fa4coa + ACP in the cytosol. 12-methyl-tetra-decanoyl-ACP:[acyl-carrier-protein] transferase (EC 2.3.1.0), encoded by BEH_RS18325 and BEH_RS10685 and BEH_RS10705 and BEH_RS05650.
- Glycerol-3-phosphate + fa4coa => CoA + 1-anteisopentadecanoyl-sn-glycerol 3-phosphate in the cytosol. anteisopentadecanoyl-glycerol-3-phosphate O-acyltransferase (EC 2.3.1.15), encoded by BEH_RS15925 and BEH_RS18330.
- fa4coa + 1-anteisopentadecanoyl-sn-glycerol 3-phosphate => CoA + H+ + 1,2-dianteisopentadecanoyl-sn-glycerol 3-phosphate in the cytosol. anteisopentadecanoyl-1-acylglycerol-3-phosphate O-acyltransferase (EC 2.3.1.51), encoded by BEH_RS06135 and BEH_RS18910.
- CTP + 1,2-dianteisopentadecanoyl-sn-glycerol 3-phosphate <=> PPi + H+ + CDP-1,2-dianteisopentadecanoylglycerol in the cytosol. anteisopentadecanoyl-phosphatidate cytidylyltransferase (EC 2.7.7.41), encoded by BEH_RS18015.
- L-Serine + CDP-1,2-dianteisopentadecanoylglycerol => CMP + 2 H+ + Dianteisopentadecanoylphosphatidylserine in the cytosol. anteisopentadecanoyl-CDPdiacylglycerol-serine O-phosphatidyltransferase (EC 2.7.8.8), encoded by BEH_RS10575 and BEH_RS20215.
- 2 H+ + Dianteisopentadecanoylphosphatidylserine <=> CO2 + Dianteisopentadecanoylphosphatidylethanolamine in the cytosol. anteisopentadecanoyl-phosphatidylserine decarboxylase (EC 4.1.1.65), encoded by BEH_RS20210.
- Glycerol-3-phosphate + CDP-1,2-dianteisopentadecanoylglycerol <=> CMP + Dianteisopentadecanoylphosphatidylglycerophosphate in the cytosol. anteisopentadecanoyl-CDPdiacylglycerol:sn-glycerol-3-phosphate 3-phosphatidyltransferase (EC 2.7.8.5), encoded by BEH_RS17845.
- ATP + 1,2-Dianteisopentadecanoyl-sn-glycerol <=> ADP + 1,2-dianteisopentadecanoyl-sn-glycerol 3-phosphate in the cytosol. anteisopentadecanoyl-Diacylglycerol kinase (EC 2.7.1.107), encoded by BEH_RS20015.
- CoA + 2 H+ + 12-methyl-tridecanoyl-ACP <=> fa1coa + ACP in the cytosol. 12-methyl-tridecanoyl-ACP:[acyl-carrier-protein] transferase (EC 2.3.1.0), encoded by BEH_RS18325 and BEH_RS10685 and BEH_RS10705 and BEH_RS05650.
- fa1coa + 1-isotetradecanoyl-sn-glycerol 3-phosphate => CoA + H+ + 1,2-diisotetradecanoyl-sn-glycerol 3-phosphate in the cytosol. isotetradecanoyl-1-acylglycerol-3-phosphate O-acyltransferase (EC 2.3.1.51), encoded by BEH_RS06135 and BEH_RS18910.
- CTP + 1,2-diisotetradecanoyl-sn-glycerol 3-phosphate <=> PPi + H+ + CDP-1,2-diisotetradecanoylglycerol in the cytosol. isotetradecanoyl-phosphatidate cytidylyltransferase (EC 2.7.7.41), encoded by BEH_RS18015.
- L-Serine + CDP-1,2-diisotetradecanoylglycerol => CMP + 2 H+ + Diisotetradecanoylphosphatidylserine in the cytosol. isotetradecanoyl-CDPdiacylglycerol-serine O-phosphatidyltransferase (EC 2.7.8.8), encoded by BEH_RS10575 and BEH_RS20215.
- 2 H+ + Diisotetradecanoylphosphatidylserine <=> CO2 + Diisotetradecanoylphosphatidylethanolamine in the cytosol. isotetradecanoyl-phosphatidylserine decarboxylase (EC 4.1.1.65), encoded by BEH_RS20210.
- Glycerol-3-phosphate + CDP-1,2-diisotetradecanoylglycerol <=> CMP + Diisotetradecanoylphosphatidylglycerophosphate in the cytosol. isotetradecanoyl-CDPdiacylglycerol:sn-glycerol-3-phosphate 3-phosphatidyltransferase (EC 2.7.8.5), encoded by BEH_RS17845.
- ATP + 1,2-Diisotetradecanoyl-sn-glycerol <=> ADP + 1,2-diisotetradecanoyl-sn-glycerol 3-phosphate in the cytosol. isotetradecanoyl-Diacylglycerol kinase (EC 2.7.1.107), encoded by BEH_RS20015.
- Glycerol-3-phosphate + fa1coa => CoA + 1-isotetradecanoyl-sn-glycerol 3-phosphate in the cytosol. isotetradecanoyl-glycerol-3-phosphate O-acyltransferase (EC 2.3.1.15), encoded by BEH_RS18330 and BEH_RS15925.
- CoA + 2 H+ + 15-methyl-hexa-decanoyl-ACP <=> fa11coa + ACP in the cytosol. 15-methyl-hexa-decanoyl-ACP:[acyl-carrier-protein] transferase (EC 2.3.1.0), encoded by BEH_RS18325 and BEH_RS10685 and BEH_RS10705 and BEH_RS05650.
- Glycerol-3-phosphate + fa11coa => CoA + 1-isoheptadecanoyl-sn-glycerol 3-phosphate in the cytosol. isoheptadecanoyl-glycerol-3-phosphate O-acyltransferase (EC 2.3.1.15), encoded by BEH_RS15925 and BEH_RS18330.
- fa11coa + 1-isoheptadecanoyl-sn-glycerol 3-phosphate => CoA + H+ + 1,2-diisoheptadecanoyl-sn-glycerol 3-phosphate in the cytosol. isoheptadecanoyl-1-acylglycerol-3-phosphate O-acyltransferase (EC 2.3.1.51), encoded by BEH_RS06135 and BEH_RS18910.
- ATP + 1,2-Diisoheptadecanoyl-sn-glycerol <=> ADP + 1,2-diisoheptadecanoyl-sn-glycerol 3-phosphate in the cytosol. isoheptadecanoyl-Diacylglycerol kinase (EC 2.7.1.107), encoded by BEH_RS20015.
- CTP + 1,2-diisoheptadecanoyl-sn-glycerol 3-phosphate <=> PPi + H+ + CDP-1,2-diisoheptadecanoylglycerol in the cytosol. isoheptadecanoyl-phosphatidate cytidylyltransferase (EC 2.7.7.41), encoded by BEH_RS18015.
- L-Serine + CDP-1,2-diisoheptadecanoylglycerol => CMP + 2 H+ + Diisoheptadecanoylphosphatidylserine in the cytosol. isoheptadecanoyl-CDPdiacylglycerol-serine O-phosphatidyltransferase (EC 2.7.8.8), encoded by BEH_RS10575 and BEH_RS20215.
- 2 H+ + Diisoheptadecanoylphosphatidylserine <=> CO2 + Diisoheptadecanoylphosphatidylethanolamine in the cytosol. isoheptadecanoyl-phosphatidylserine decarboxylase (EC 4.1.1.65), encoded by BEH_RS20210.
- Glycerol-3-phosphate + CDP-1,2-diisoheptadecanoylglycerol <=> CMP + Diisoheptadecanoylphosphatidylglycerophosphate in the cytosol. isoheptadecanoyl-CDPdiacylglycerol:sn-glycerol-3-phosphate 3-phosphatidyltransferase (EC 2.7.8.5), encoded by BEH_RS17845.
- H2O + Diisoheptadecanoylphosphatidylglycerophosphate => Phosphate + H+ + Diisoheptadecanoylphosphatidylglycerol in the cytosol. isoheptadecanoyl-Phosphatidylglycerophosphate phosphohydrolase (EC 3.1.3.27), no gene assigned.
- Isovaleryl-CoA + ACP <=> CoA + H+ + isovaleryl-ACP in the cytosol. 3-methylbutanoyl-CoA:[acyl-carrier-protein] transferase (EC 2.3.1.0), encoded by BEH_RS18325 and BEH_RS10685 and BEH_RS10705 and BEH_RS05650.
- Malonyl-acyl-carrierprotein- + isovaleryl-ACP => CO2 + ACP + 5-methyl-3-oxo-hexanoyl-ACP in the cytosol. 3-methylbutanoyl-ACP:malonyl-[acyl-carrier-protein] C-acyltransferase (decarboxylating) (EC 2.3.1.0), encoded by BEH_RS03800 and BEH_RS12290 and BEH_RS03795.
- NADPH + H+ + 5-methyl-3-oxo-hexanoyl-ACP <=> NADP + 5-methyl-3-hydroxy-hexanoyl-ACP in the cytosol. 5-methyl-3-oxo-hexanoyl-ACP:NADP+ oxidoreductase (EC 1.1.1.0), encoded by BEH_RS13505 and BEH_RS13475 and BEH_RS00930 and BEH_RS25220 and BEH_RS23880 and BEH_RS14500 and BEH_RS11405 and BEH_RS11115 and BEH_RS15265 and BEH_RS15230 and BEH_RS16805 and BEH_RS03570 and BEH_RS12605 and BEH_RS01735 and BEH_RS08695 and BEH_RS14020 and BEH_RS11360 and BEH_RS12875 and BEH_RS12635 and BEH_RS05070 and BEH_RS12680 and BEH_RS11280 and BEH_RS15555 and BEH_RS24750 and BEH_RS18320 and BEH_RS08700.
- 5-methyl-3-hydroxy-hexanoyl-ACP => H2O + 5-methyl-trans-hex-2-enoyl-ACP in the cytosol. 5-methyl-3-hydroxy-hexanoyl-ACP hydro-lyase (EC 4.2.1.0), no gene assigned.
- NADPH + H+ + 5-methyl-trans-hex-2-enoyl-ACP => NADP + 5-methyl-hexanoyl-ACP in the cytosol. 5-methyl-trans-hex-2-enoyl-ACP:NADP+ oxidoreductase (A-specific) (EC 1.3.1.0), encoded by BEH_RS02815.
- Malonyl-acyl-carrierprotein- + 5-methyl-hexanoyl-ACP => CO2 + ACP + 7-methyl-3-oxo-octanoyl-ACP in the cytosol. 5-methyl-hexanoyl-ACP:malonyl-[acyl-carrier-protein] C-acyltransferase (decarboxylating) (EC 2.3.1.0), encoded by BEH_RS03800 and BEH_RS12290 and BEH_RS03795.
- NADPH + H+ + 7-methyl-3-oxo-octanoyl-ACP <=> NADP + 7-methyl-3-hydroxy-octanoyl-ACP in the cytosol. 7-methyl-3-oxo-octanoyl-ACP:NADP+ oxidoreductase (EC 1.1.1.0), encoded by BEH_RS13505 and BEH_RS13475 and BEH_RS00930 and BEH_RS25220 and BEH_RS23880 and BEH_RS14500 and BEH_RS11405 and BEH_RS11115 and BEH_RS15265 and BEH_RS15230 and BEH_RS16805 and BEH_RS03570 and BEH_RS12605 and BEH_RS01735 and BEH_RS08695 and BEH_RS14020 and BEH_RS11360 and BEH_RS12875 and BEH_RS12635 and BEH_RS05070 and BEH_RS12680 and BEH_RS11280 and BEH_RS15555 and BEH_RS18320 and BEH_RS24750 and BEH_RS08700.
- 7-methyl-3-hydroxy-octanoyl-ACP => H2O + 7-methyl-trans-oct-2-enoyl-ACP in the cytosol. 7-methyl-3-hydroxy-octanoyl-ACP hydro-lyase (EC 4.2.1.0), no gene assigned.
- NADH + H+ + 7-methyl-trans-oct-2-enoyl-ACP => NAD + 7-methyl-octanoyl-ACP in the cytosol. 7-methyl-trans-oct-2-enoyl-ACP:NAD+ oxidoreductase (A-specific) (EC 1.3.1.0), encoded by BEH_RS03945.
- Malonyl-acyl-carrierprotein- + 7-methyl-octanoyl-ACP => CO2 + ACP + 9-methyl-3-oxo-decanoyl-ACP in the cytosol. 7-methyl-octanoyl-ACP:malonyl-[acyl-carrier-protein] C-acyltransferase (decarboxylating) (EC 2.3.1.0), encoded by BEH_RS03795 and BEH_RS12290 and BEH_RS03800.
- NADPH + H+ + 9-methyl-3-oxo-decanoyl-ACP <=> NADP + 9-methyl-3-hydroxy-decanoyl-ACP in the cytosol. 9-methyl-3-oxo-decanoyl-ACP:NADP+ oxidoreductase (EC 1.1.1.0), encoded by BEH_RS08700 and BEH_RS13505 and BEH_RS13475 and BEH_RS00930 and BEH_RS25220 and BEH_RS23880 and BEH_RS14500 and BEH_RS11405 and BEH_RS15265 and BEH_RS15230 and BEH_RS16805 and BEH_RS03570 and BEH_RS12605 and BEH_RS01735 and BEH_RS08695 and BEH_RS14020 and BEH_RS11360 and BEH_RS12875 and BEH_RS12635 and BEH_RS05070 and BEH_RS12680 and BEH_RS11280 and BEH_RS15555 and BEH_RS24750 and BEH_RS18320 and BEH_RS11115.
- 9-methyl-3-hydroxy-decanoyl-ACP => H2O + 9-methyl-trans-dec-2-enoyl-ACP in the cytosol. 9-methyl-3-hydroxy-decanoyl-ACP hydro-lyase (EC 4.2.1.0), no gene assigned.
- NADH + H+ + 9-methyl-trans-dec-2-enoyl-ACP => NAD + 9-methyl-decanoyl-ACP in the cytosol. 9-methyl-trans-dec-2-enoyl-ACP:NAD+ oxidoreductase (A-specific) (EC 1.3.1.0), encoded by BEH_RS03945.
- Malonyl-acyl-carrierprotein- + 9-methyl-decanoyl-ACP => CO2 + ACP + 11-methyl-3-oxo-dodecanoyl-ACP in the cytosol. 9-methyl-decanoyl-ACP:malonyl-[acyl-carrier-protein] C-acyltransferase (decarboxylating) (EC 2.3.1.0), encoded by BEH_RS03795 and BEH_RS12290 and BEH_RS03800.
- NADPH + H+ + 11-methyl-3-oxo-dodecanoyl-ACP <=> NADP + 11-methyl-3-hydroxy-dodecanoyl-ACP in the cytosol. 11-methyl-3-oxo-dodecanoyl-ACP:NADP+ oxidoreductase (EC 1.1.1.0), encoded by BEH_RS08700 and BEH_RS13475 and BEH_RS13505 and BEH_RS00930 and BEH_RS25220 and BEH_RS23880 and BEH_RS14500 and BEH_RS11405 and BEH_RS15265 and BEH_RS15230 and BEH_RS16805 and BEH_RS03570 and BEH_RS12605 and BEH_RS01735 and BEH_RS08695 and BEH_RS14020 and BEH_RS11360 and BEH_RS12875 and BEH_RS12635 and BEH_RS05070 and BEH_RS12680 and BEH_RS11280 and BEH_RS15555 and BEH_RS24750 and BEH_RS18320 and BEH_RS11115.
- 11-methyl-3-hydroxy-dodecanoyl-ACP => H2O + 11-methyl-trans-dodec-2-enoyl-ACP in the cytosol. 11-methyl-3-hydroxy-dodecanoyl-ACP hydro-lyase (EC 4.2.1.0), no gene assigned.
- NADH + H+ + 11-methyl-trans-dodec-2-enoyl-ACP => NAD + 11-methyl-dodecanoyl-ACP in the cytosol. 11-methyl-trans-dodec-2-enoyl-ACP:NAD+ oxidoreductase (A-specific) (EC 1.3.1.0), encoded by BEH_RS03945.
- Malonyl-acyl-carrierprotein- + 11-methyl-dodecanoyl-ACP => CO2 + ACP + 13-methyl-3-oxo-tetra-decanoyl-ACP in the cytosol. 11-methyl-dodecanoyl-ACP:malonyl-[acyl-carrier-protein] C-acyltransferase (decarboxylating) (EC 2.3.1.0), encoded by BEH_RS03800 and BEH_RS12290 and BEH_RS03795.
- NADPH + H+ + 13-methyl-3-oxo-tetra-decanoyl-ACP <=> NADP + 13-methyl-3-hydroxy-tetra-decanoyl-ACP in the cytosol. 13-methyl-3-oxo-tetra-decanoyl-ACP:NADP+ oxidoreductase (EC 1.1.1.0), encoded by BEH_RS08700 and BEH_RS13475 and BEH_RS13505 and BEH_RS00930 and BEH_RS25220 and BEH_RS23880 and BEH_RS14500 and BEH_RS11405 and BEH_RS15265 and BEH_RS15230 and BEH_RS16805 and BEH_RS03570 and BEH_RS12605 and BEH_RS01735 and BEH_RS08695 and BEH_RS14020 and BEH_RS11360 and BEH_RS12875 and BEH_RS12635 and BEH_RS05070 and BEH_RS12680 and BEH_RS11280 and BEH_RS15555 and BEH_RS18320 and BEH_RS24750 and BEH_RS11115.
- 13-methyl-3-hydroxy-tetra-decanoyl-ACP => H2O + 13-methyl-trans-tetra-dec-2-enoyl-ACP in the cytosol. 13-methyl-3-hydroxy-tetra-decanoyl-ACP hydro-lyase (EC 4.2.1.0), no gene assigned.
- NADH + H+ + 13-methyl-trans-tetra-dec-2-enoyl-ACP => NAD + 13-methyl-tetra-decanoyl-ACP in the cytosol. 13-methyl-trans-tetra-dec-2-enoyl-ACP:NAD+ oxidoreductase (A-specific) (EC 1.3.1.0), encoded by BEH_RS03945.
- Malonyl-acyl-carrierprotein- + 13-methyl-tetra-decanoyl-ACP => CO2 + ACP + 15-methyl-3-oxo-hexa-decanoyl-ACP in the cytosol. 13-methyl-tetra-decanoyl-ACP:malonyl-[acyl-carrier-protein] C-acyltransferase (decarboxylating) (EC 2.3.1.0), encoded by BEH_RS03800 and BEH_RS12290 and BEH_RS03795.
- NADPH + H+ + 15-methyl-3-oxo-hexa-decanoyl-ACP <=> NADP + 15-methyl-3-hydroxy-hexa-decanoyl-ACP in the cytosol. 15-methyl-3-oxo-hexa-decanoyl-ACP:NADP+ oxidoreductase (EC 1.1.1.0), encoded by BEH_RS13505 and BEH_RS13475 and BEH_RS00930 and BEH_RS25220 and BEH_RS23880 and BEH_RS14500 and BEH_RS11405 and BEH_RS11115 and BEH_RS15265 and BEH_RS15230 and BEH_RS16805 and BEH_RS03570 and BEH_RS12605 and BEH_RS01735 and BEH_RS08695 and BEH_RS14020 and BEH_RS11360 and BEH_RS12875 and BEH_RS12635 and BEH_RS05070 and BEH_RS12680 and BEH_RS11280 and BEH_RS15555 and BEH_RS24750 and BEH_RS18320 and BEH_RS08700.
- 15-methyl-3-hydroxy-hexa-decanoyl-ACP => H2O + 15-methyl-trans-hexa-dec-2-enoyl-ACP in the cytosol. 15-methyl-3-hydroxy-hexa-decanoyl-ACP hydro-lyase (EC 4.2.1.0), no gene assigned.
- NADPH + H+ + 15-methyl-trans-hexa-dec-2-enoyl-ACP => NADP + 15-methyl-hexa-decanoyl-ACP in the cytosol. 15-methyl-trans-hexa-dec-2-enoyl-ACP:NADP+ oxidoreductase (A-specific) (EC 1.3.1.0), encoded by BEH_RS02815.
- NADH + H+ + 15-methyl-trans-hexa-dec-2-enoyl-ACP => NAD + 15-methyl-hexa-decanoyl-ACP in the cytosol. 15-methyl-trans-hexa-dec-2-enoyl-ACP:NAD+ oxidoreductase (A-specific) (EC 1.3.1.0), encoded by BEH_RS03945.
- NADPH + H+ + 13-methyl-trans-tetra-dec-2-enoyl-ACP => NADP + 13-methyl-tetra-decanoyl-ACP in the cytosol. 13-methyl-trans-tetra-dec-2-enoyl-ACP:NADP+ oxidoreductase (A-specific) (EC 1.3.1.0), encoded by BEH_RS02815.
- NADPH + H+ + 11-methyl-trans-dodec-2-enoyl-ACP => NADP + 11-methyl-dodecanoyl-ACP in the cytosol. 11-methyl-trans-dodec-2-enoyl-ACP:NADP+ oxidoreductase (A-specific) (EC 1.3.1.0), encoded by BEH_RS02815.
- NADPH + H+ + 9-methyl-trans-dec-2-enoyl-ACP => NADP + 9-methyl-decanoyl-ACP in the cytosol. 9-methyl-trans-dec-2-enoyl-ACP:NADP+ oxidoreductase (A-specific) (EC 1.3.1.0), encoded by BEH_RS02815.
- NADPH + H+ + 7-methyl-trans-oct-2-enoyl-ACP => NADP + 7-methyl-octanoyl-ACP in the cytosol. 7-methyl-trans-oct-2-enoyl-ACP:NADP+ oxidoreductase (A-specific) (EC 1.3.1.0), encoded by BEH_RS02815.
- NADH + H+ + 5-methyl-trans-hex-2-enoyl-ACP => NAD + 5-methyl-hexanoyl-ACP in the cytosol. 5-methyl-trans-hex-2-enoyl-ACP:NAD+ oxidoreductase (A-specific) (EC 1.3.1.0), encoded by BEH_RS03945.
- NADPH + H+ + 4-methyl-3-oxo-pentanoyl-ACP <=> NADP + 4-methyl-3-hydroxy-pentanoyl-ACP in the cytosol. 4-methyl-3-oxo-pentanoyl-ACP:NADP+ oxidoreductase (EC 1.1.1.0), encoded by BEH_RS13475 and BEH_RS13505 and BEH_RS00930 and BEH_RS25220 and BEH_RS23880 and BEH_RS14500 and BEH_RS11405 and BEH_RS11115 and BEH_RS15265 and BEH_RS15230 and BEH_RS16805 and BEH_RS03570 and BEH_RS12605 and BEH_RS01735 and BEH_RS08695 and BEH_RS14020 and BEH_RS11360 and BEH_RS12875 and BEH_RS12635 and BEH_RS05070 and BEH_RS12680 and BEH_RS11280 and BEH_RS15555 and BEH_RS18320 and BEH_RS24750 and BEH_RS08700.
- NADPH + H+ + 4-methyl-3-oxo-hexanoyl-ACP <=> NADP + 4-methyl-3-hydroxy-hexanoyl-ACP in the cytosol. 4-methyl-3-oxo-hexanoyl-ACP:NADP+ oxidoreductase (EC 1.1.1.0), encoded by BEH_RS13505 and BEH_RS13475 and BEH_RS00930 and BEH_RS25220 and BEH_RS23880 and BEH_RS14500 and BEH_RS11405 and BEH_RS11115 and BEH_RS15265 and BEH_RS15230 and BEH_RS16805 and BEH_RS03570 and BEH_RS12605 and BEH_RS01735 and BEH_RS08695 and BEH_RS14020 and BEH_RS11360 and BEH_RS12875 and BEH_RS12635 and BEH_RS05070 and BEH_RS12680 and BEH_RS11280 and BEH_RS15555 and BEH_RS24750 and BEH_RS18320 and BEH_RS08700.
- 4-methyl-3-hydroxy-hexanoyl-ACP => H2O + 4-methyl-trans-hex-2-enoyl-ACP in the cytosol. 4-methyl-3-hydroxy-hexanoyl-ACP hydro-lyase (EC 4.2.1.0), no gene assigned.
- NADPH + H+ + 4-methyl-trans-hex-2-enoyl-ACP => NADP + 4-methyl-hexanoyl-ACP in the cytosol. 4-methyl-trans-hex-2-enoyl-ACP:NADP+ oxidoreductase (A-specific) (EC 1.3.1.0), encoded by BEH_RS02815.
- Malonyl-acyl-carrierprotein- + 4-methyl-hexanoyl-ACP => CO2 + ACP + 6-methyl-3-oxo-octanoyl-ACP in the cytosol. 4-methyl-hexanoyl-ACP:malonyl-[acyl-carrier-protein] C-acyltransferase (decarboxylating) (EC 2.3.1.0), encoded by BEH_RS03800 and BEH_RS12290 and BEH_RS03795.
- NADPH + H+ + 6-methyl-3-oxo-octanoyl-ACP <=> NADP + 6-methyl-3-hydroxy-octanoyl-ACP in the cytosol. 6-methyl-3-oxo-octanoyl-ACP:NADP+ oxidoreductase (EC 1.1.1.0), encoded by BEH_RS08700 and BEH_RS13475 and BEH_RS13505 and BEH_RS00930 and BEH_RS25220 and BEH_RS23880 and BEH_RS14500 and BEH_RS11405 and BEH_RS15265 and BEH_RS15230 and BEH_RS16805 and BEH_RS03570 and BEH_RS12605 and BEH_RS01735 and BEH_RS08695 and BEH_RS14020 and BEH_RS11360 and BEH_RS12875 and BEH_RS12635 and BEH_RS05070 and BEH_RS12680 and BEH_RS11280 and BEH_RS15555 and BEH_RS24750 and BEH_RS18320 and BEH_RS11115.
- 6-methyl-3-hydroxy-octanoyl-ACP => H2O + 6-methyl-trans-oct-2-enoyl-ACP in the cytosol. 6-methyl-3-hydroxy-octanoyl-ACP hydro-lyase (EC 4.2.1.0), no gene assigned.
- NADH + H+ + 6-methyl-trans-oct-2-enoyl-ACP => NAD + 6-methyl-octanoyl-ACP in the cytosol. 6-methyl-trans-oct-2-enoyl-ACP:NAD+ oxidoreductase (A-specific) (EC 1.3.1.0), encoded by BEH_RS03945.
- Malonyl-acyl-carrierprotein- + 6-methyl-octanoyl-ACP => CO2 + ACP + 8-methyl-3-oxo-decanoyl-ACP in the cytosol. 6-methyl-octanoyl-ACP:malonyl-[acyl-carrier-protein] C-acyltransferase (decarboxylating) (EC 2.3.1.0), encoded by BEH_RS03795 and BEH_RS12290 and BEH_RS03800.
- NADPH + H+ + 8-methyl-3-oxo-decanoyl-ACP <=> NADP + 8-methyl-3-hydroxy-decanoyl-ACP in the cytosol. 8-methyl-3-oxo-decanoyl-ACP:NADP+ oxidoreductase (EC 1.1.1.0), encoded by BEH_RS08700 and BEH_RS13475 and BEH_RS13505 and BEH_RS00930 and BEH_RS25220 and BEH_RS23880 and BEH_RS14500 and BEH_RS11405 and BEH_RS15265 and BEH_RS15230 and BEH_RS16805 and BEH_RS03570 and BEH_RS12605 and BEH_RS01735 and BEH_RS08695 and BEH_RS14020 and BEH_RS11360 and BEH_RS12875 and BEH_RS12635 and BEH_RS05070 and BEH_RS12680 and BEH_RS11280 and BEH_RS15555 and BEH_RS24750 and BEH_RS18320 and BEH_RS11115.
- 8-methyl-3-hydroxy-decanoyl-ACP => H2O + 8-methyl-trans-dec-2-enoyl-ACP in the cytosol. 8-methyl-3-hydroxy-decanoyl-ACP hydro-lyase (EC 4.2.1.0), no gene assigned.
- NADH + H+ + 8-methyl-trans-dec-2-enoyl-ACP => NAD + 8-methyl-decanoyl-ACP in the cytosol. 8-methyl-trans-dec-2-enoyl-ACP:NAD+ oxidoreductase (A-specific) (EC 1.3.1.0), encoded by BEH_RS03945.
- Malonyl-acyl-carrierprotein- + 8-methyl-decanoyl-ACP => CO2 + ACP + 10-methyl-3-oxo-dodecanoyl-ACP in the cytosol. 8-methyl-decanoyl-ACP:malonyl-[acyl-carrier-protein] C-acyltransferase (decarboxylating) (EC 2.3.1.0), encoded by BEH_RS03795 and BEH_RS12290 and BEH_RS03800.
- NADPH + H+ + 10-methyl-3-oxo-dodecanoyl-ACP <=> NADP + 10-methyl-3-hydroxy-dodecanoyl-ACP in the cytosol. 10-methyl-3-oxo-dodecanoyl-ACP:NADP+ oxidoreductase (EC 1.1.1.0), encoded by BEH_RS13475 and BEH_RS13505 and BEH_RS00930 and BEH_RS25220 and BEH_RS23880 and BEH_RS14500 and BEH_RS11405 and BEH_RS11115 and BEH_RS15265 and BEH_RS15230 and BEH_RS16805 and BEH_RS03570 and BEH_RS12605 and BEH_RS01735 and BEH_RS08695 and BEH_RS14020 and BEH_RS11360 and BEH_RS12875 and BEH_RS12635 and BEH_RS05070 and BEH_RS12680 and BEH_RS11280 and BEH_RS15555 and BEH_RS18320 and BEH_RS24750 and BEH_RS08700.
- 10-methyl-3-hydroxy-dodecanoyl-ACP => H2O + 10-methyl-trans-dodec-2-enoyl-ACP in the cytosol. 10-methyl-3-hydroxy-dodecanoyl-ACP hydro-lyase (EC 4.2.1.0), no gene assigned.
- NADPH + H+ + 10-methyl-trans-dodec-2-enoyl-ACP => NADP + 10-methyl-dodecanoyl-ACP in the cytosol. 10-methyl-trans-dodec-2-enoyl-ACP:NADP+ oxidoreductase (A-specific) (EC 1.3.1.0), encoded by BEH_RS02815.
- Malonyl-acyl-carrierprotein- + 10-methyl-dodecanoyl-ACP => CO2 + ACP + 12-methyl-3-oxo-tetra-decanoyl-ACP in the cytosol. 10-methyl-dodecanoyl-ACP:malonyl-[acyl-carrier-protein] C-acyltransferase (decarboxylating) (EC 2.3.1.0), encoded by BEH_RS03800 and BEH_RS12290 and BEH_RS03795.
- NADPH + H+ + 12-methyl-3-oxo-tetra-decanoyl-ACP <=> NADP + 12-methyl-3-hydroxy-tetra-decanoyl-ACP in the cytosol. 12-methyl-3-oxo-tetra-decanoyl-ACP:NADP+ oxidoreductase (EC 1.1.1.0), encoded by BEH_RS08700 and BEH_RS13475 and BEH_RS13505 and BEH_RS00930 and BEH_RS25220 and BEH_RS23880 and BEH_RS14500 and BEH_RS11405 and BEH_RS15265 and BEH_RS15230 and BEH_RS16805 and BEH_RS03570 and BEH_RS12605 and BEH_RS01735 and BEH_RS08695 and BEH_RS14020 and BEH_RS11360 and BEH_RS12875 and BEH_RS12635 and BEH_RS05070 and BEH_RS12680 and BEH_RS11280 and BEH_RS15555 and BEH_RS24750 and BEH_RS18320 and BEH_RS11115.
- 12-methyl-3-hydroxy-tetra-decanoyl-ACP => H2O + 12-methyl-trans-tetra-dec-2-enoyl-ACP in the cytosol. 12-methyl-3-hydroxy-tetra-decanoyl-ACP hydro-lyase (EC 4.2.1.0), no gene assigned.
- NADH + H+ + 12-methyl-trans-tetra-dec-2-enoyl-ACP => NAD + 12-methyl-tetra-decanoyl-ACP in the cytosol. 12-methyl-trans-tetra-dec-2-enoyl-ACP:NAD+ oxidoreductase (A-specific) (EC 1.3.1.0), encoded by BEH_RS03945.